Folate transport and metabolism - Chlamydia psittaci GR9
KEGG pathway cpsg04981
Organism: Chlamydia psittaci GR9 (Prokaryotes > Bacteria > Chlamydiota > Chlamydia)
Genes are placed on KEGG's reference pathway by orthology. The organism may not use every step.
Class: Organismal Systems > Digestive system

Genes:
  B598_1065: 5-formyltetrahydrofolate cyclo-ligase [K01934; EC 6.3.3.2]
  B598_1069: dihydrofolate reductase family protein [K00287; EC 1.5.1.3]
  glyA (B598_0254): serine hydroxymethyltransferase [K00600; EC 2.1.2.1]
